Biosynthesis of unsaturated fatty acids in Renibacterium salmoninarum (strain ATCC 33209 / DSM 20767 / JCM 11484 / NBRC 15589 / NCIMB 2235)
Subsystem of Path2Models BMID000000142039, a genome-scale metabolic model of Renibacterium salmoninarum (strain ATCC 33209 / DSM 20767 / JCM 11484 / NBRC 15589 / NCIMB 2235). It holds 13 reactions and 13 genes.
The model assigns no subsystems; reactions are grouped by the KEGG pathway of their KEGG reaction, so a group may be only a fragment of its pathway. Arrows are two-way because the pipeline did not curate directions.

1. R07762, EC 2.3.1.179, 2.3.1.199, 2.3.1.41
   CO(2) + 3-Oxostearoyl-[acp] + holo-[acyl-carrier protein] <-> carboxyacetyl-[acyl-carrier protein] + palmitoyl-[acyl-carrier protein]  (intracellular)
   Genes: RSal33209_1099
   KEGG R07762

2. R07763, EC 1.1.1.100
   H(+) + 3-Oxostearoyl-[acp] + NADPH <-> 3-Hydroxyoctadecanoyl-[acp] + NADP(+)  (intracellular)
   Genes: RSal33209_1807 or RSal33209_2071 or RSal33209_2098 or RSal33209_2130 or RSal33209_3061
   KEGG R07763

3. R07759, EC 1.1.1.-, 1.1.1.211, 1.1.1.330
   H(+) + 3-oxooctadecanoyl-CoA(4-) + NADPH <-> 3-hydroxyoctadecanoyl-CoA(4-) + NADP(+)  (intracellular)
   Genes: RSal33209_1807 or RSal33209_2071 or RSal33209_2098 or RSal33209_2130 or RSal33209_3061
   KEGG R07759

4. R07760, EC 4.2.1.-, 4.2.1.134, 4.2.1.17, 4.2.1.74
   H2O + trans-2-octadecenoyl-CoA(4-) <-> 3-hydroxyoctadecanoyl-CoA(4-)  (intracellular)
   KEGG R07760

5. R07950, EC 1.3.3.6
   FAD + (6Z,9Z,12Z,15Z,18Z)-Tetracosapentaenoyl-CoA <-> FADH2 + (2E,6Z,9Z,12Z,15Z,18Z)-Tetracosahexa-2,6,9,12,15,18-enoyl-CoA  (intracellular)
   Genes: RSal33209_2074
   KEGG R07950

6. R07951, EC 4.2.1.-
   H2O + (2E,6Z,9Z,12Z,15Z,18Z)-Tetracosahexa-2,6,9,12,15,18-enoyl-CoA <-> (6Z,9Z,12Z,15Z,18Z)-3-Hydroxytetracosapenta-6,9,12,15,18-enoyl-CoA  (intracellular)
   Genes: RSal33209_3440
   KEGG R07951

7. Stearoyl-CoA hydrolase, EC 3.1.2.2, 3.1.2.20
   H2O + stearoyl-CoA(4-) <-> H(+) + CoA + stearate  (intracellular)
   Genes: RSal33209_3293
   KEGG R08174

8. Palmitoyl-CoA hydrolase, EC 3.1.2.2, 3.1.2.22
   H2O + palmitoyl-CoA <-> H(+) + palmitate + CoA  (intracellular)
   Genes: RSal33209_3293 or RSal33209_0755 or RSal33209_2519
   KEGG R01274

9. Acyl-[acyl-carrier-protein],hydrogen-donor:oxygen oxidoreductase, EC 1.14.19.2
   Oleoyl-[acyl-carrier protein] + 2 H2O + an oxidized electron acceptor <-> Octadecanoyl-[acyl-carrier protein] + AH2 + dioxygen  (intracellular)
   Genes: RSal33209_0894
   KEGG R03370

10. steroyl-CoA,hydrogen-donor:oxygen oxidoreductase, EC 1.14.19.1
   2 H(+) + 2 ferrocytochrome b5 + stearoyl-CoA(4-) + dioxygen <-> 2 ferricytochrome b5 + 2 H2O + oleoyl-CoA(4-)  (intracellular)
   Genes: RSal33209_0894 or MetaCyc_GHX1_894_MONOMER
   KEGG R02222

11. Oleoyl-CoA hydrolase, EC 3.1.2.-, 3.1.2.2, 3.1.2.20
   H2O + oleoyl-CoA(4-) <-> H(+) + CoA + oleate  (intracellular)
   Genes: RSal33209_3293
   KEGG R08176

12. R07934, EC 1.3.3.6
   FAD + (6Z,9Z,12Z,15Z,18Z,21Z)-Tetracosahexaenoyl-CoA <-> FADH2 + (2E,6Z,9Z,12Z,15Z,18Z,21Z)-Tetracosahepta-2,6,9,12,15,18,21-enoyl- CoA  (intracellular)
   Genes: RSal33209_2074
   KEGG R07934

13. R07935, EC 4.2.1.-, 4.2.1.74
   H2O + (2E,6Z,9Z,12Z,15Z,18Z,21Z)-Tetracosahepta-2,6,9,12,15,18,21-enoyl- CoA <-> (6Z,9Z,12Z,15Z,18Z,21Z)-3-Hydroxytetracosahexa-6,9,12,15,18,21- enoyl-CoA  (intracellular)
   Genes: RSal33209_3440
   KEGG R07935